A KEGG organism pathway
Organism: Salmonella enterica subsp. enterica serovar Enteritidis EC20090135 (Prokaryotes > Bacteria > Enterobacteria > Salmonella)
Genes are placed on KEGG's reference pathway by orthology. The organism may not use every step.

[Reaction sequence 1]
(1) UDP-N-acetyl-alpha-D-glucosamine => UDP-3-O-(3-hydroxytetradecanoyl)-N-acetylglucosamine. (3R)-3-Hydroxytetradecanoyl-[acyl-carrier protein] + UDP-N-acetyl-alpha-D-glucosamine <=> Acyl-carrier protein + UDP-3-O-(3-hydroxytetradecanoyl)-N-acetylglucosamine (R04567, EC 2.3.1.129). Catalysed by UDP-N-acetylglucosamine acyltransferase: AU38_01165.
(2) UDP-3-O-(3-hydroxytetradecanoyl)-N-acetylglucosamine => UDP-3-O-(3-hydroxytetradecanoyl)-D-glucosamine. UDP-3-O-(3-hydroxytetradecanoyl)-N-acetylglucosamine + H2O <=> UDP-3-O-(3-hydroxytetradecanoyl)-D-glucosamine + Acetate (R04587, EC 3.5.1.108). Catalysed by UDP-3-O-[3-hydroxymyristoyl] N-acetylglucosamine deacetylase: lpxC (AU38_00670).
(3) UDP-3-O-(3-hydroxytetradecanoyl)-D-glucosamine => UDP-2,3-bis(3-hydroxytetradecanoyl)glucosamine. UDP-3-O-(3-hydroxytetradecanoyl)-D-glucosamine + (3R)-3-Hydroxytetradecanoyl-[acyl-carrier protein] <=> UDP-2,3-bis(3-hydroxytetradecanoyl)glucosamine + Acyl-carrier protein (R04550, EC 2.3.1.191). Catalysed by UDP-3-O-[3-hydroxymyristoyl] glucosamine N-acyltransferase: lpxD (AU38_01155).
(4) UDP-2,3-bis(3-hydroxytetradecanoyl)glucosamine => Lipid X. UDP-2,3-bis(3-hydroxytetradecanoyl)glucosamine + H2O <=> UMP + Lipid X (R04549, EC 3.6.1.54). Catalysed by UDP-2,3-diacylglucosamine hydrolase: AU38_02630.
(5) UDP-2,3-bis(3-hydroxytetradecanoyl)glucosamine + Lipid X => Lipid A disaccharide. UDP-2,3-bis(3-hydroxytetradecanoyl)glucosamine + Lipid X <=> UDP + Lipid A disaccharide (R04606, EC 2.4.1.182). Catalysed by lipid-A-disaccharide synthase: lpxB (AU38_01170).
(6) Lipid A disaccharide => 2,3,2'3'-Tetrakis(3-hydroxytetradecanoyl)-D-glucosaminyl-1,6-beta-D-glucosamine 1,4'-bisphosphate. ATP + Lipid A disaccharide <=> ADP + 2,3,2'3'-Tetrakis(3-hydroxytetradecanoyl)-D-glucosaminyl-1,6-beta-D-glucosamine 1,4'-bisphosphate (R04657, EC 2.7.1.130). Catalysed by tetraacyldisaccharide 4'-kinase: lpxK (AU38_04610).
(7) 2,3,2'3'-Tetrakis(3-hydroxytetradecanoyl)-D-glucosaminyl-1,6-beta-D-glucosamine 1,4'-bisphosphate => 3-Deoxy-D-manno-octulosonyl-lipid IV(A). 2,3,2'3'-Tetrakis(3-hydroxytetradecanoyl)-D-glucosaminyl-1,6-beta-D-glucosamine 1,4'-bisphosphate + CMP-3-deoxy-D-manno-octulosonate <=> 3-Deoxy-D-manno-octulosonyl-lipid IV(A) + CMP (R04658, EC 2.4.99.12). Catalysed by 3-deoxy-D-manno-octulosonic-acid transferase: AU38_18110.
(8) 3-Deoxy-D-manno-octulosonyl-lipid IV(A) => KDO2-lipid IVA. 3-Deoxy-D-manno-octulosonyl-lipid IV(A) + CMP-3-deoxy-D-manno-octulosonate <=> KDO2-lipid IVA + CMP (R05074, EC 2.4.99.13). Catalysed by 3-deoxy-D-manno-octulosonic-acid transferase: AU38_18110.
(9) KDO2-lipid IVA => Lauroyl-KDO2-lipid IV(A). Dodecanoyl-[acyl-carrier protein] + KDO2-lipid IVA <=> Lauroyl-KDO2-lipid IV(A) + Acyl-carrier protein (R05146, EC 2.3.1.241). Catalysed by Kdo2-lipid IVA lauroyltransferase/acyltransferase: AU38_09795.
(10) Lauroyl-KDO2-lipid IV(A) => KDO2-lipid A. Tetradecanoyl-[acp] + Lauroyl-KDO2-lipid IV(A) <=> KDO2-lipid A + Acyl-carrier protein (R05075, EC 2.3.1.243). Catalysed by lauroyl-Kdo2-lipid IVA myristoyltransferase: AU38_05765.

[Further reactions]
  1-Dephospho-KDO2-lipid A => 1-PEtN-KDO2-lipid A. Phosphatidylethanolamine + 1-Dephospho-KDO2-lipid A <=> Diacylglycerol + 1-PEtN-KDO2-lipid A (R12202, EC 2.7.8.43). Catalysed by lipid A ethanolaminephosphotransferase: AU38_21005.
  4'-Dephosphorylated 1-PEtN-KDO-lipid A => H. pylori KDO-lipid A. 4'-Dephosphorylated 1-PEtN-KDO-lipid A + H2O <=> H. pylori KDO-lipid A + (R)-3-(Tetradecanoyloxy)hexadecanoic acid (R12204, EC 3.1.1.-). Catalysed by lipid A 3-O-deacylase: AU38_08880.
  Undecaprenyl phosphate alpha-L-Ara4N + 2,3,2'3'-Tetrakis(3-hydroxytetradecanoyl)-D-glucosaminyl-1,6-beta-D-glucosamine 1,4'-bisphosphate => Lipid IIA. Undecaprenyl phosphate alpha-L-Ara4N + 2,3,2'3'-Tetrakis(3-hydroxytetradecanoyl)-D-glucosaminyl-1,6-beta-D-glucosamine 1,4'-bisphosphate <=> Lipid IIA + di-trans,poly-cis-Undecaprenyl phosphate (R09773, EC 2.4.2.43). Catalysed by 4-amino-4-deoxy-L-arabinose transferase: arnT (AU38_11540).
  Lipid IIA => Lipid IIB. Palmitoylphosphatidylcholine + Lipid IIA <=> 2-Acyl-sn-glycero-3-phosphocholine + Lipid IIB (R12206, EC 2.3.1.251). Catalysed by lipid IVA palmitoyltransferase: pagP (AU38_03055).
  2,3,2'3'-Tetrakis(3-hydroxytetradecanoyl)-D-glucosaminyl-1,6-beta-D-glucosamine 1,4'-bisphosphate => Lipid IVB. Palmitoylphosphatidylcholine + 2,3,2'3'-Tetrakis(3-hydroxytetradecanoyl)-D-glucosaminyl-1,6-beta-D-glucosamine 1,4'-bisphosphate <=> 2-Acyl-sn-glycero-3-phosphocholine + Lipid IVB (R12187, EC 2.3.1.251). Catalysed by lipid IVA palmitoyltransferase: pagP.
  Lipid IVB => Deacyl-lipid IVB. Lipid IVB + H2O <=> Deacyl-lipid IVB + (R)-3-Hydroxymyristic acid (R12198, EC 3.1.1.-). Catalysed by lipid A 3-O-deacylase: AU38_11265.
  Undecaprenyl phosphate alpha-L-Ara4N + Lipid IVB => Lipid IIB. Undecaprenyl phosphate alpha-L-Ara4N + Lipid IVB <=> Lipid IIB + di-trans,poly-cis-Undecaprenyl phosphate (R12207, EC 2.4.2.43). Catalysed by 4-amino-4-deoxy-L-arabinose transferase: arnT.
  2,3,2'3'-Tetrakis(3-hydroxytetradecanoyl)-D-glucosaminyl-1,6-beta-D-glucosamine 1,4'-bisphosphate => Deacyl-lipid IVA. 2,3,2'3'-Tetrakis(3-hydroxytetradecanoyl)-D-glucosaminyl-1,6-beta-D-glucosamine 1,4'-bisphosphate + H2O <=> Deacyl-lipid IVA + (R)-3-Hydroxymyristic acid (R12199, EC 3.1.1.-). Catalysed by lipid A 3-O-deacylase: AU38_11265.
  Deacyl-lipid IVA => Deacyl-lipid IVB. Palmitoylphosphatidylcholine + Deacyl-lipid IVA <=> 2-Acyl-sn-glycero-3-phosphocholine + Deacyl-lipid IVB (R12200, EC 2.3.1.251). Catalysed by lipid IVA palmitoyltransferase: pagP.
  KDO2-lipid IVA => (9Z)-Hexadec-9-enoyl-KDO2-lipid IV(A). Hexadecenoyl-[acyl-carrier protein] + KDO2-lipid IVA <=> (9Z)-Hexadec-9-enoyl-KDO2-lipid IV(A) + Acyl-carrier protein (R10906, EC 2.3.1.242). Catalysed by KDO2-lipid IV(A) palmitoleoyltransferase: AU38_12080.
  (9Z)-Hexadec-9-enoyl-KDO2-lipid IV(A) => Palmitoleoyl-myristoyl-KDO2-lipid A. Tetradecanoyl-[acp] + (9Z)-Hexadec-9-enoyl-KDO2-lipid IV(A) <=> Palmitoleoyl-myristoyl-KDO2-lipid A + Acyl-carrier protein (R12197, EC 2.3.1.243). Catalysed by lauroyl-Kdo2-lipid IVA myristoyltransferase: AU38_05765.
  Undecaprenyl phosphate alpha-L-Ara4N + KDO2-lipid A => alpha-Kdo-(2->4)-alpha-Kdo-(2->6)-[4-P-L-Ara4N]-lipid A. KDO2-lipid A + Undecaprenyl phosphate alpha-L-Ara4N <=> alpha-Kdo-(2->4)-alpha-Kdo-(2->6)-[4-P-L-Ara4N]-lipid A + di-trans,poly-cis-Undecaprenyl phosphate (R09781, EC 2.4.2.43). Catalysed by 4-amino-4-deoxy-L-arabinose transferase: arnT.
  KDO2-lipid A => KDO2-lipid A 1-diphosphate. di-trans,poly-cis-Undecaprenyl diphosphate + KDO2-lipid A <=> di-trans,poly-cis-Undecaprenyl phosphate + KDO2-lipid A 1-diphosphate (R11186, EC 2.7.4.29). Catalysed by Kdo2-lipid A phosphotransferase: AU38_11150.
  KDO2-lipid A => PEtN-KDO2-lipid A. Phosphatidylethanolamine + KDO2-lipid A <=> 1,2-Diacyl-sn-glycerol + PEtN-KDO2-lipid A (R11204, EC 2.7.8.42). Catalysed by KDO II ethanolaminephosphotransferase: AU38_17655.
  KDO2-lipid A => KDO2-lipid A 1-(2-aminoethyl diphosphate). Phosphatidylethanolamine + KDO2-lipid A <=> Diacylglycerol + KDO2-lipid A 1-(2-aminoethyl diphosphate) (R11555, EC 2.7.8.43). Catalysed by lipid A ethanolaminephosphotransferase: AU38_21005.
  KDO2-lipid A 1-(2-aminoethyl diphosphate) => KDO2-lipid A 1,4'-bis(2-aminoethyl diphosphate). Phosphatidylethanolamine + KDO2-lipid A 1-(2-aminoethyl diphosphate) <=> Diacylglycerol + KDO2-lipid A 1,4'-bis(2-aminoethyl diphosphate) (R11557, EC 2.7.8.43). Catalysed by lipid A ethanolaminephosphotransferase: AU38_21005.
  KDO2-lipid A => 3'-O-Deacylated KDO2-lipid A. KDO2-lipid A + H2O <=> 3'-O-Deacylated KDO2-lipid A + (R)-3-(Tetradecanoyloxy)tetradecanoic acid (R12196, EC 3.1.1.-). Catalysed by lipid A 3-O-deacylase: AU38_08880.
  KDO2-lipid A => (S)-2-Hydroxymyristate-modified lipid A. KDO2-lipid A + 2-Oxoglutarate + Oxygen <=> (S)-2-Hydroxymyristate-modified lipid A + Succinate + CO2 (R12210, EC 1.14.11.-). Catalysed by beta-hydroxylase: AU38_20965.
  KDO2-lipid A => C16-KDO2-lipid A. Palmitoylphosphatidylcholine + KDO2-lipid A <=> 2-Acyl-sn-glycero-3-phosphocholine + C16-KDO2-lipid A (R12211, EC 2.3.1.251). Catalysed by lipid IVA palmitoyltransferase: pagP.
  Octadecanoyl-[acyl-carrier protein] + H. pylori KDO2-lipid IVA <=> Stearoyl-KDO2-lipid IVA + Acyl-carrier protein (R12193, EC 2.3.1.-). Catalysed by Kdo2-lipid IVA lauroyltransferase/acyltransferase: AU38_09795.
  3-Deoxy-D-manno-octulosonyl-lipid IV(A) + CMP-3-deoxy-D-manno-octulosonate <=> Di[3-deoxy-D-manno-octulosonyl]-lipid IV(A) + CMP (R06285, EC 2.4.99.13). Catalysed by 3-deoxy-D-manno-octulosonic-acid transferase: AU38_18110.

[Other genes on the map]
  AU38_18050: ADP-heptose--LPS heptosyltransferase [K02841; EC 2.4.99.23]
  AU38_18045: ADP-heptose--LPS heptosyltransferase [K02843; EC 2.4.99.24]
  AU38_18095: heptose kinase [K02848; EC 2.7.1.235]
  AU38_20225: hypothetical protein [K19353; EC 2.7.8.-]
  AU38_18105: lipopolysaccharide core heptosyltransferase RfaQ [K02849; EC 2.4.99.25]
  AU38_18025: glycosyl transferase [K19354; EC 2.4.1.-]
  AU38_18070: heptose kinase [K02850; EC 2.7.1.-]
  AU38_18065: 3-deoxy-D-manno-oct-2-ulosonate III transferase WaaZ [K12981; EC 2.4.99.-]
  AU38_18100: glucosyltransferase I RfaG [K02844; EC 2.4.1.-]
  AU38_18085: glycosyltransferase [K02840; EC 2.4.1.-]
  AU38_18060: lipopolysaccharide 1,2-N-acetylglucosaminetransferase [K03280; EC 2.4.1.56]
  AU38_18080: lipopolysaccharide 1,3-galactosyltransferase [K03278; EC 2.4.1.44]
  AU38_18075: lipopolysaccharide 1,2-glucosyltransferase [K03279; EC 2.4.1.58]
  AU38_18055: O-antigen ligase [K02847; EC 2.4.99.26]

[Compounds on the reference map, across all species]
UDP-N-acetyl-alpha-D-glucosamine; D-Ribulose 5-phosphate; Acyl-carrier protein; D-Arabinose 5-phosphate; 3-Deoxy-D-manno-octulosonate; Octadecanoyl-[acyl-carrier protein]; CMP-3-deoxy-D-manno-octulosonate; 3-Deoxy-D-manno-octulosonate 8-phosphate; UDP-2,3-bis(3-hydroxytetradecanoyl)glucosamine; UDP-3-O-(3-hydroxytetradecanoyl)-N-acetylglucosamine; Lipid X; 2,3,2'3'-Tetrakis(3-hydroxytetradecanoyl)-D-glucosaminyl-1,6-beta-D-glucosamine 1,4'-bisphosphate; Lipid A disaccharide; Dodecanoyl-[acyl-carrier protein]; Sedoheptulose 7-phosphate; Tetradecanoyl-[acp]; UDP-3-O-(3-hydroxytetradecanoyl)-D-glucosamine; 3-Deoxy-D-manno-octulosonyl-lipid IV(A); KDO2-lipid IVA; KDO2-lipid A; Lauroyl-KDO2-lipid IV(A); ADP-D-glycero-beta-D-manno-heptose; ADP-L-glycero-beta-D-manno-heptose; D-glycero-beta-D-manno-Heptose 7-phosphate; D-glycero-beta-D-manno-Heptose 1-phosphate; D-glycero-beta-D-manno-Heptose 1,7-bisphosphate; 4-O-Phospho-alpha-Kdo-(2->6)-lipid IVA; D-glycero-alpha-D-manno-Heptose 7-phosphate; D-glycero-alpha-D-manno-Heptose 1,7-bisphosphate; D-glycero-alpha-D-manno-Heptose 1-phosphate; GDP-D-glycero-alpha-D-manno-heptose; Lipid IIA; alpha-Kdo-(2->4)-alpha-Kdo-(2->6)-[4-P-L-Ara4N]-lipid A; (9Z)-Hexadec-9-enoyl-KDO2-lipid IV(A); KDO2-lipid A 1-diphosphate; PEtN-KDO2-lipid A; KDO2-lipid A 1-(2-aminoethyl diphosphate); KDO2-lipid A 1,4'-bis(2-aminoethyl diphosphate); Lipid IVB; Deacyl-lipid IVB; Deacyl-lipid IVA; H. pylori KDO2-lipid A; Palmitoleoyl-myristoyl-KDO2-lipid A; 3'-O-Deacylated KDO2-lipid A; C16-KDO2-lipid A; 1-Dephospho-KDO2-lipid A; 1-PEtN-KDO2-lipid A; 1-PEtN-KDO-lipid A; 4'-Dephosphorylated 1-PEtN-KDO-lipid A; H. pylori KDO-lipid A; Stearoyl-KDO2-lipid IVA; Lipid IIB; (S)-2-Hydroxymyristate-modified lipid A; H. pylori KDO2-lipid IVA

Name of this pathway: Lipopolysaccharide biosynthesis - Salmonella enterica subsp. enterica serovar Enteritidis EC20090135
KEGG pathway sena00540
Class: Metabolism > Glycan biosynthesis and metabolism

Lipopolysaccharide (LPS) is the major component of the outer membrane of Gram-negative bacteria consisting of three domains: a hydrophobic anchor called lipid A, a non-repeating core oligosaccharide (OS) and a repetitive glycan polymer called O-antigen or O-polysaccharide (O-PS). The enzymes for the biosynthesis of lipid A are well conserved among Gram-negative bacterial species. The core OS connecting lipid A with O-antigen is divided into inner and outer parts. Five core types, K-12 and R1-R4, are identified in Escherichia coli, with the common inner part composed of Kdo (ketodeoxyoctulosonic acid) and Hep (heptose) residues and the outer part made of various sugar residues. O-antigen is the most variable part used for serotyping of pathogenic Escherichia coli, where about 170 types are known. All three domains are involved in toxicity, pathogenicity, antimicrobial resistance and other activities.

[Modules complete in this genome]
  KDO2-lipid A biosynthesis, Raetz pathway, LpxL-LpxM type (M00060)

[Related pathways]
  Pentose phosphate pathway; Amino sugar and nucleotide sugar metabolism
